Galactose metabolism in Coprococcus nov ERR2221394
Subsystem of AGORA2 Coprococcus nov ERR2221394, a genome-scale metabolic model of Coprococcus nov ERR2221394, version 2.01. It holds 4 reactions and 14 genes.

1. b-galactosidase (LACZ), EC 3.2.1.23
   Water + Lactose -> D-Galactose + D-glucose  (cytosol)
   Genes: ERR2221394.contigs.RAST.CDS.633 or (ERR2221394.contigs.RAST.CDS.3031 or ERR2221394.contigs.RAST.CDS.3061 or ERR2221394.contigs.RAST.CDS.797 or ERR2221394.contigs.RAST.CDS.2099 or ERR2221394.contigs.RAST.CDS.858 or ERR2221394.contigs.RAST.CDS.830 or ERR2221394.contigs.RAST.CDS.798 or ERR2221394.contigs.RAST.CDS.2779) or ERR2221394.contigs.RAST.CDS.634
   MetaNetX MNXR93705

2. Galactokinase (GALK), EC 2.7.1.6
   ATP + D-Galactose -> ADP + D-galactopyranose 1-phosphate + proton  (cytosol)
   Genes: ERR2221394.contigs.RAST.CDS.1534
   MetaNetX MNXR32659

3. Galactose-1-Phosphate Uridylyltransferase (GALT), EC 2.7.7.10, 2.7.7.64
   D-galactopyranose 1-phosphate + proton + UTP <-> Diphosphate + UDP-D-galactose(2-)  (cytosol)
   Genes: ERR2221394.contigs.RAST.CDS.1535
   Rhea 14212; KEGG R00502; MetaNetX MNXR100014

4. UDPglucose 4-Epimerase (UDPG4E), EC 5.1.3.2
   UDPglucose <-> UDP-D-galactose(2-)  (cytosol)
   Genes: ERR2221394.contigs.RAST.CDS.2259 or ERR2221394.contigs.RAST.CDS.1769
   KEGG R00291; MetaNetX MNXR105057